Pathway: Biosynthesis of amino acids - Myotis brandtii (Brandt's bat)
KEGG pathway myb01230
Organism: Myotis brandtii (Brandt's bat) (Eukaryotes > Animals > Mammals > Chiroptera)
Genes are placed on KEGG's reference pathway by orthology. The organism may not use every step.
Class: Pathway map

[Glycolysis, core module involving three-carbon compounds (module M00002, complete in this genome)]
1) Glycerone phosphate <=> D-Glyceraldehyde 3-phosphate. D-Glyceraldehyde 3-phosphate <=> Glycerone phosphate (R01015, EC 5.3.1.1). Catalysed by triosephosphate isomerase (TIM): TPI1 (102260642), 102263441.
2) D-Glyceraldehyde 3-phosphate <=> 3-Phospho-D-glyceroyl phosphate. D-Glyceraldehyde 3-phosphate + Orthophosphate + NAD+ <=> 3-Phospho-D-glyceroyl phosphate + NADH + H+ (R01061, EC 1.2.1.12). Catalysed by glyceraldehyde 3-phosphate dehydrogenase (phosphorylating): 102239814, 102243306, GAPDH (102245543), 102248429, 102250073, 102250966, 102251121, 102256451, 102262029.
3) 3-Phospho-D-glyceroyl phosphate <=> 3-Phospho-D-glycerate. ATP + 3-Phospho-D-glycerate <=> ADP + 3-Phospho-D-glyceroyl phosphate (R01512, EC 2.7.2.3). Catalysed by phosphoglycerate kinase: PGK1 (102249052), PGK2 (102254255).
4) 3-Phospho-D-glycerate <=> 2-Phospho-D-glycerate. 2-Phospho-D-glycerate <=> 3-Phospho-D-glycerate (R01518, EC 5.4.2.11). Catalysed by 2,3-bisphosphoglycerate-dependent phosphoglycerate mutase: 102249223, PGAM2 (102252281), PGAM1 (102263497).
5) 2-Phospho-D-glycerate <=> Phosphoenolpyruvate. 2-Phospho-D-glycerate <=> Phosphoenolpyruvate + H2O (R00658, EC 4.2.1.11). Catalysed by enolase 1/2/3: ENO3 (102240806), ENO2 (102258349), ENO1 (102263948), 102264180; enolase 4: ENO4 (102240588).
6) Phosphoenolpyruvate => Pyruvate. ATP + Pyruvate <=> ADP + Phosphoenolpyruvate (R00200, EC 2.7.1.40). Catalysed by pyruvate kinase: PKM (102250192); pyruvate kinase isozymes R/L: PKLR (102255792).

[Urea cycle (module M00029, complete in this genome)]
1) Ammonia => Carbamoyl phosphate. 2 ATP + Ammonia + CO2 + H2O <=> 2 ADP + Orthophosphate + Carbamoyl phosphate (R00149, EC 6.3.4.16). Catalysed by carbamoyl-phosphate synthase (ammonia): CPS1 (102262103).
2) Carbamoyl phosphate + L-Ornithine => L-Citrulline. Carbamoyl phosphate + L-Ornithine <=> Orthophosphate + L-Citrulline (R01398, EC 2.1.3.3). Catalysed by ornithine carbamoyltransferase: OTC (102258777).
3) L-Citrulline + L-Aspartate => N-(L-Arginino)succinate. ATP + L-Citrulline + L-Aspartate <=> AMP + Diphosphate + N-(L-Arginino)succinate (R01954, EC 6.3.4.5). Catalysed by argininosuccinate synthase: ASS1 (102256682).
4) N-(L-Arginino)succinate => L-Arginine + Fumarate. N-(L-Arginino)succinate <=> Fumarate + L-Arginine (R01086, EC 4.3.2.1). Catalysed by argininosuccinate lyase: ASL (102243760).
5) L-Arginine => L-Ornithine + Urea. L-Arginine + H2O <=> L-Ornithine + Urea (R00551, EC 3.5.3.1). Catalysed by arginase: ARG1 (102244170), ARG2 (102259853).

[Pentose phosphate pathway, non-oxidative phase, fructose-6P => ribose-5P (module M00007, complete in this genome)]
1) D-Fructose 6-phosphate + D-Glyceraldehyde 3-phosphate <=> D-Erythrose 4-phosphate + D-Xylulose 5-phosphate (R01067, EC 2.2.1.1). Catalysed by transketolase: TKTL1 (102243927), TKTL2 (102255544), TKT (102256803).
2) D-Erythrose 4-phosphate + D-Fructose 6-phosphate <=> Sedoheptulose 7-phosphate + D-Glyceraldehyde 3-phosphate. Sedoheptulose 7-phosphate + D-Glyceraldehyde 3-phosphate <=> D-Erythrose 4-phosphate + D-Fructose 6-phosphate (R08575, EC 2.2.1.2). Catalysed by transaldolase: TALDO1 (102262321).
3) Sedoheptulose 7-phosphate + D-Glyceraldehyde 3-phosphate <=> D-Ribose 5-phosphate + D-Xylulose 5-phosphate (R01641, EC 2.2.1.1). Catalysed by transketolase: TKTL1, TKTL2, TKT.
4) D-Xylulose 5-phosphate <=> D-Ribulose 5-phosphate. D-Ribulose 5-phosphate <=> D-Xylulose 5-phosphate (R01529, EC 5.1.3.1). Catalysed by ribulose-phosphate 3-epimerase: RPE (102264045).
5) D-Ribulose 5-phosphate <=> D-Ribose 5-phosphate. D-Ribose 5-phosphate <=> D-Ribulose 5-phosphate (R01056, EC 5.3.1.6). Catalysed by ribose 5-phosphate isomerase A: RPIA (102253578).

[Citrate cycle, first carbon oxidation, oxaloacetate => 2-oxoglutarate (module M00010, complete in this genome)]
1) Oxaloacetate + Acetyl-CoA => Citrate. Citrate + CoA <=> Acetyl-CoA + H2O + Oxaloacetate (R00351, EC 2.3.3.1). Catalysed by citrate synthase: CS (102264056).
2) Citrate => Isocitrate. Citrate <=> cis-Aconitate + H2O (R01325, EC 4.2.1.3). Catalysed by aconitate hydratase: 102247221, ACO2 (102258126). Then: Isocitrate <=> cis-Aconitate + H2O (R01900, EC 4.2.1.3). Catalysed by aconitate hydratase: 102247221, ACO2. Alternatively: Citrate <=> Isocitrate (R01324, EC 4.2.1.3). Catalysed by aconitate hydratase: 102247221, ACO2.
3) Isocitrate => 2-Oxoglutarate. Isocitrate + NADP+ <=> Oxalosuccinate + NADPH + H+ (R01899, EC 1.1.1.42). Catalysed by isocitrate dehydrogenase: IDH2 (102238871), IDH1 (102243479). Then: Oxalosuccinate <=> 2-Oxoglutarate + CO2 (R00268, EC 1.1.1.42). Catalysed by isocitrate dehydrogenase: IDH2, IDH1. Alternatively: Isocitrate + NADP+ <=> 2-Oxoglutarate + CO2 + NADPH + H+ (R00267, EC 1.1.1.42). Catalysed by isocitrate dehydrogenase: IDH2, IDH1. Alternatively: Isocitrate + NAD+ <=> 2-Oxoglutarate + CO2 + NADH + H+ (R00709, EC 1.1.1.41). Catalysed by isocitrate dehydrogenase (NAD+): IDH3A (102247279), IDH3B (102248160), 102258465, IDH3G (102262688).

[Serine biosynthesis, glycerate-3P => serine (module M00020, complete in this genome)]
1) 3-Phospho-D-glycerate <=> 3-Phosphonooxypyruvate. 3-Phospho-D-glycerate + NAD+ <=> 3-Phosphonooxypyruvate + NADH + H+ (R01513, EC 1.1.1.95). Catalysed by D-3-phosphoglycerate dehydrogenase / 2-oxoglutarate reductase: PHGDH (102250068).
2) 3-Phosphonooxypyruvate <=> O-Phospho-L-serine. O-Phospho-L-serine + 2-Oxoglutarate <=> 3-Phosphonooxypyruvate + L-Glutamate (R04173, EC 2.6.1.52). Catalysed by phosphoserine aminotransferase: PSAT1 (102246753).
3) O-Phospho-L-serine => L-Serine. O-Phospho-L-serine + H2O <=> L-Serine + Orthophosphate (R00582, EC 3.1.3.3). Catalysed by phosphoserine phosphatase: PSPH (102253897).

[Proline biosynthesis, glutamate => proline (module M00015, complete in this genome)]
1) L-Glutamate => L-Glutamyl 5-phosphate. ATP + L-Glutamate <=> ADP + L-Glutamyl 5-phosphate (R00239, EC 2.7.2.11). Catalysed by delta-1-pyrroline-5-carboxylate synthetase: ALDH18A1 (102257395).
2) L-Glutamyl 5-phosphate => L-Glutamate 5-semialdehyde. L-Glutamate 5-semialdehyde + Orthophosphate + NADP+ <=> L-Glutamyl 5-phosphate + NADPH + H+ (R03313, EC 1.2.1.41). Catalysed by delta-1-pyrroline-5-carboxylate synthetase: ALDH18A1.
3) L-Glutamate 5-semialdehyde => (S)-1-Pyrroline-5-carboxylate. L-Glutamate 5-semialdehyde <=> (S)-1-Pyrroline-5-carboxylate + H2O (R03314). Non-enzymatic.
4) (S)-1-Pyrroline-5-carboxylate => L-Proline. L-Proline + NADP+ <=> (S)-1-Pyrroline-5-carboxylate + NADPH + H+ (R01251, EC 1.5.1.2). Catalysed by pyrroline-5-carboxylate reductase: PYCR1 (102240817), PYCR2 (102242956), PYCR3 (102258514).

[Cysteine biosynthesis, homocysteine + serine => cysteine (module M00338, complete in this genome)]
1) L-Serine + L-Homocysteine => L-Cystathionine. L-Serine + L-Homocysteine <=> L-Cystathionine + H2O (R01290, EC 4.2.1.22). Catalysed by cystathionine beta-synthase: CBS (102252595).
2) L-Cystathionine => L-Cysteine. L-Cystathionine + H2O <=> L-Cysteine + Ammonia + 2-Oxobutanoate (R01001, EC 4.4.1.1). Catalysed by cystathionine gamma-lyase: CTH (102246657).

[Further reactions]
- 3-Methyl-2-oxobutanoic acid <=> L-Valine. L-Valine + 2-Oxoglutarate <=> 3-Methyl-2-oxobutanoic acid + L-Glutamate (R01214, EC 2.6.1.42). Catalysed by branched-chain amino acid aminotransferase: BCAT1 (102243193), BCAT2 (102260952).
- (S)-3-Methyl-2-oxopentanoic acid <=> L-Isoleucine. L-Isoleucine + 2-Oxoglutarate <=> (S)-3-Methyl-2-oxopentanoic acid + L-Glutamate (R02199, EC 2.6.1.42). Catalysed by branched-chain amino acid aminotransferase: BCAT1, BCAT2.
- L-Homocysteine => L-Methionine. 5-Methyltetrahydrofolate + L-Homocysteine <=> Tetrahydrofolate + L-Methionine (R00946, EC 2.1.1.13). Catalysed by 5-methyltetrahydrofolate--homocysteine methyltransferase: MTR (102263870).
- L-Glutamate => N-Acetyl-L-glutamate. Acetyl-CoA + L-Glutamate <=> CoA + N-Acetyl-L-glutamate (R00259, EC 2.3.1.1). Catalysed by N-acetylglutamate synthase: NAGS (102263594).
- L-Threonine => 2-Oxobutanoate. L-Threonine <=> 2-Oxobutanoate + Ammonia (R00996, EC 4.3.1.19). Catalysed by L-serine/L-threonine ammonia-lyase: 102244075, SDS (102244370).
- L-Methionine => S-Adenosyl-L-methionine. Orthophosphate + Diphosphate + S-Adenosyl-L-methionine <=> ATP + L-Methionine + H2O (R00177, EC 2.5.1.6). Catalysed by S-adenosylmethionine synthetase: MAT2A (102242414), MAT1A (102254897), MAT2B (102261087).
- N-Acetylornithine => L-Ornithine. N-Acetylornithine + H2O <=> Acetate + L-Ornithine (R00669, EC 3.5.1.14). Catalysed by aminoacylase: ACY1 (102263075).
- D-Fructose 6-phosphate <=> D-Fructose 1,6-bisphosphate. ATP + D-Fructose 6-phosphate <=> ADP + D-Fructose 1,6-bisphosphate (R00756, EC 2.7.1.11). Catalysed by 6-phosphofructokinase 1: PFKM (102253839), PFKP (102259510), PFKL (102260571).
- D-Fructose 1,6-bisphosphate <=> D-Glyceraldehyde 3-phosphate. D-Fructose 1,6-bisphosphate <=> Glycerone phosphate + D-Glyceraldehyde 3-phosphate (R01068, EC 4.1.2.13). Catalysed by fructose-bisphosphate aldolase, class I: ALDOC (102242481), ALDOB (102248786), 102256526, ALDOA (102256561).
- Phenylpyruvate => L-Phenylalanine. L-Phenylalanine + 2-Oxoglutarate <=> Phenylpyruvate + L-Glutamate (R00694, EC 2.6.1.1). Catalysed by aspartate aminotransferase, cytoplasmic: GOT1 (102238759), GOT1L1 (102249560); aspartate aminotransferase, mitochondrial: GOT2 (102260128).
- 3-(4-Hydroxyphenyl)pyruvate => L-Tyrosine. L-Tyrosine + 2-Oxoglutarate <=> 3-(4-Hydroxyphenyl)pyruvate + L-Glutamate (R00734, EC 2.6.1.1). Catalysed by aspartate aminotransferase, cytoplasmic: GOT1, GOT1L1; aspartate aminotransferase, mitochondrial: GOT2.
- D-Ribose 5-phosphate => 5-Phospho-alpha-D-ribose 1-diphosphate. ATP + D-Ribose 5-phosphate <=> AMP + 5-Phospho-alpha-D-ribose 1-diphosphate (R01049, EC 2.7.6.1). Catalysed by ribose-phosphate pyrophosphokinase: 102242607, 102245614, 102245989, 102249608, 102251494, PRPS2 (102259361), PRPS1 (102260095).
- Pyruvate => Oxaloacetate. ATP + Pyruvate + HCO3- <=> ADP + Orthophosphate + Oxaloacetate (R00344, EC 6.4.1.1). Catalysed by pyruvate carboxylase: PC (102245998).
- L-Aspartate <=> Oxaloacetate. L-Aspartate + 2-Oxoglutarate <=> Oxaloacetate + L-Glutamate (R00355, EC 2.6.1.1). Catalysed by aspartate aminotransferase, cytoplasmic: GOT1, GOT1L1; aspartate aminotransferase, mitochondrial: GOT2.
- L-Aspartate => L-Asparagine. ATP + L-Aspartate + L-Glutamine + H2O <=> AMP + Diphosphate + L-Asparagine + L-Glutamate (R00578, EC 6.3.5.4). Catalysed by asparagine synthase (glutamine-hydrolysing): ASNS (102245157).
- L-Glutamate => L-Glutamine. ATP + L-Glutamate + Ammonia <=> ADP + Orthophosphate + L-Glutamine (R00253, EC 6.3.1.2). Catalysed by glutamine synthetase: GLUL (102243515).
- Glycine <=> L-Serine. 5,10-Methylenetetrahydrofolate + Glycine + H2O <=> Tetrahydrofolate + L-Serine (R00945, EC 2.1.2.1). Catalysed by glycine hydroxymethyltransferase: SHMT1 (102240748), SHMT2 (102252248).
- L-Serine => Pyruvate. L-Serine <=> Pyruvate + Ammonia (R00220, EC 4.3.1.17, 4.3.1.19). Catalysed by L-serine/L-threonine ammonia-lyase: 102244075, SDS.
- 2-Oxoglutarate <=> L-Glutamate. L-Alanine + 2-Oxoglutarate <=> Pyruvate + L-Glutamate (R00258, EC 2.6.1.2). Catalysed by alanine transaminase: GPT (102240718), GPT2 (102257468).
- (S)-1-Pyrroline-5-carboxylate => L-Proline. L-Proline + NAD+ <=> (S)-1-Pyrroline-5-carboxylate + NADH + H+ (R01248, EC 1.5.1.2). Catalysed by pyrroline-5-carboxylate reductase: PYCR1, PYCR2, PYCR3.
- L-Phenylalanine => L-Tyrosine. Tetrahydrobiopterin + L-Phenylalanine + Oxygen <=> Dihydrobiopterin + L-Tyrosine + H2O (R01795, EC 1.14.16.1). Catalysed by phenylalanine-4-hydroxylase: PAH (102251276).
- L-Leucine <=> 4-Methyl-2-oxopentanoate. L-Leucine + 2-Oxoglutarate <=> 4-Methyl-2-oxopentanoate + L-Glutamate (R01090, EC 2.6.1.42). Catalysed by branched-chain amino acid aminotransferase: BCAT1, BCAT2.

[Modules complete in this genome]
- Serine biosynthesis, glycerate-3P => serine (M00020)
- Urea cycle (M00029)
- Cysteine biosynthesis, homocysteine + serine => cysteine (M00338)
- Citrate cycle, first carbon oxidation, oxaloacetate => 2-oxoglutarate (M00010)
- Glycolysis, core module involving three-carbon compounds (M00002)
- PRPP biosynthesis, ribose-5P => PRPP (M00005)
- Pentose phosphate pathway, non-oxidative phase, fructose-6P => ribose-5P (M00007)
- Proline biosynthesis, glutamate => proline (M00015)
- Arginine biosynthesis, ornithine => arginine (M00844)
